One subsystem of AGORA2 Enterobacter nov ERR2221354, a genome-scale metabolic model of Enterobacter nov ERR2221354, version 2.01: 6 reactions and 7 genes.

- Acetyl-CoA + L-glutamate -> N-acetyl-L-glutamate(2-) + CoA + H+ in the cytosol. N-acetylglutamate synthase (EC 2.3.1.1), encoded by ERR2221354.contigs.RAST.CDS.1412 or ERR2221354.contigs.RAST.CDS.1411. MetaNetX MNXR30582.
- N(2)-acetyl-L-ornithine + H2O <-> Acetate + Ornithine in the cytosol. Acetylornithine deacetylase, reversible (EC 3.5.1.14, 3.5.1.16), encoded by ERR2221354.contigs.RAST.CDS.1300. MetaNetX MNXR30607.
- Carbamoyl phosphate + Ornithine <-> L-citrulline + H+ + phosphate in the cytosol. ornithine carbamoyltransferase (EC 2.1.3.3), encoded by ERR2221354.contigs.RAST.CDS.2146. MetaNetX MNXR51003.
- H+ + Ornithine -> CO2 + Putrescine in the cytosol. Ornithine Decarboxylase (EC 4.1.1.17), encoded by ERR2221354.contigs.RAST.CDS.1948 or ERR2221354.contigs.RAST.CDS.4338. Rhea 22967; KEGG R00670; MetaNetX MNXR102209.
- 2-acetamido-5-oxopentanoate + NADP+ + phosphate <-> N-acetyl-L-gamma-glutamyl phosphate(3-) + H+ + NADPH in the cytosol. N-acetyl-g-glutamyl-phosphate reductase (EC 1.2.1.38), encoded by ERR2221354.contigs.RAST.CDS.1301. MetaNetX MNXR571.
- L-Glutamate 5-semialdehyde -> 1-Pyrroline-5-carboxylate + H2O + H+ in the cytosol. L-Glutamate 5-Semialdehyde Dehydratase (Spontaneous), no gene assigned. Rhea 28237; KEGG R03314; MetaNetX MNXR99897.

Genes: ERR2221354.contigs.RAST.CDS.1412, ERR2221354.contigs.RAST.CDS.1411, ERR2221354.contigs.RAST.CDS.1300, ERR2221354.contigs.RAST.CDS.1301, ERR2221354.contigs.RAST.CDS.2146, ERR2221354.contigs.RAST.CDS.1948, ERR2221354.contigs.RAST.CDS.4338

Subsystem: Urea cycle